Pathway: Metabolic pathways - Flavobacterium magnum (part 3 of 4)
KEGG pathway fmg01100
Organism: Flavobacterium magnum (Prokaryotes > Bacteria > Bacteroidota > Flavobacterium)
Projected from a reference pathway through KEGG orthologs, so not all of it need apply to this organism.
Only part of this genome's gene assignments is listed here.

Further reactions:
Glutaryl-[acp] methyl ester <=> 3-Ketopimeloyl-[acp] methyl ester. Glutaryl-[acp] methyl ester + Malonyl-[acyl-carrier protein] <=> 3-Ketopimeloyl-[acp] methyl ester + CO2 + Acyl-carrier protein (R10119, EC 2.3.1.179). Catalysed by 3-oxoacyl-[acyl-carrier-protein] synthase II: fabF.
GTP <=> 2,5-Diamino-6-(5-phospho-D-ribosylamino)pyrimidin-4(3H)-one. GTP + 4 H2O <=> Formate + 2,5-Diamino-6-(5-phospho-D-ribosylamino)pyrimidin-4(3H)-one + 2 Orthophosphate (R00425, EC 3.5.4.25). Catalysed by 3,4-dihydroxy 2-butanone 4-phosphate synthase / GTP cyclohydrolase II: ribB (HYN48_11935).
2,5-Diamino-6-(5-phospho-D-ribosylamino)pyrimidin-4(3H)-one <=> 5-Amino-6-(5'-phosphoribosylamino)uracil. 2,5-Diamino-6-(5-phospho-D-ribosylamino)pyrimidin-4(3H)-one + H2O <=> 5-Amino-6-(5'-phosphoribosylamino)uracil + Ammonia (R03459, EC 3.5.4.26). Catalysed by diaminohydroxyphosphoribosylaminopyrimidine deaminase / 5-amino-6-(5-phosphoribosylamino)uracil reductase: ribD (HYN48_15125).
5-Amino-6-(5'-phosphoribosylamino)uracil <=> 5-Amino-6-(5'-phospho-D-ribitylamino)uracil. 5-Amino-6-(5'-phospho-D-ribitylamino)uracil + NADP+ <=> 5-Amino-6-(5'-phosphoribosylamino)uracil + NADPH + H+ (R03458, EC 1.1.1.193). Catalysed by diaminohydroxyphosphoribosylaminopyrimidine deaminase / 5-amino-6-(5-phosphoribosylamino)uracil reductase: ribD.
D-Ribulose 5-phosphate <=> L-3,4-Dihydroxybutan-2-one 4-phosphate. D-Ribulose 5-phosphate <=> L-3,4-Dihydroxybutan-2-one 4-phosphate + Formate (R07281, EC 4.1.99.12). Catalysed by 3,4-dihydroxy 2-butanone 4-phosphate synthase / GTP cyclohydrolase II: ribB.
Riboflavin <=> FMN. ATP + Riboflavin <=> ADP + FMN (R00549, EC 2.7.1.26). Catalysed by riboflavin kinase / FMN adenylyltransferase: HYN48_02445.
FMN <=> FAD. ATP + FMN <=> Diphosphate + FAD (R00161, EC 2.7.7.2). Catalysed by riboflavin kinase / FMN adenylyltransferase: HYN48_02445.
Thiamin monophosphate <=> Thiamin diphosphate. ATP + Thiamin monophosphate <=> ADP + Thiamin diphosphate (R00617, EC 2.7.4.16). Catalysed by thiamine-monophosphate kinase: thiL (HYN48_02790).
2-Methoxy-6-all-trans-polyprenyl-1,4-benzoquinol <=> 5-Methoxy-2-methyl-3-(all-trans-polyprenyl)benzene-1,4-diol. S-Adenosyl-L-methionine + 2-Methoxy-6-all-trans-polyprenyl-1,4-benzoquinol <=> S-Adenosyl-L-homocysteine + 5-Methoxy-2-methyl-3-(all-trans-polyprenyl)benzene-1,4-diol (R09737, EC 2.1.1.201). Catalysed by demethylmenaquinone methyltransferase / 2-methoxy-6-polyprenyl-1,4-benzoquinol methylase: HYN48_05730.
Phenylacetyl-CoA <=> 2-(1,2-Epoxy-1,2-dihydrophenyl)acetyl-CoA. Phenylacetyl-CoA + Oxygen + NADPH + H+ <=> 2-(1,2-Epoxy-1,2-dihydrophenyl)acetyl-CoA + H2O + NADP+ (R09838, EC 1.14.13.149). Catalysed by ring-1,2-phenylacetyl-CoA epoxidase subunit PaaB: HYN48_00860; ring-1,2-phenylacetyl-CoA epoxidase subunit PaaC: paaI (HYN48_00855); ring-1,2-phenylacetyl-CoA epoxidase subunit PaaD: paaJ (HYN48_00850).
(3S)-3-Hydroxyadipyl-CoA <=> 3-Oxoadipyl-CoA. (3S)-3-Hydroxyadipyl-CoA + NAD+ <=> 3-Oxoadipyl-CoA + NADH + H+ (R06941, EC 1.1.1.157). Catalysed by 3-hydroxybutyryl-CoA dehydrogenase: HYN48_00840.
L-Tryptophan <=> L-Formylkynurenine. L-Tryptophan + Oxygen <=> L-Formylkynurenine (R00678, EC 1.13.11.11). Catalysed by tryptophan 2,3-dioxygenase: HYN48_03075.
3-Hydroxy-L-kynurenine <=> 3-Hydroxyanthranilate. 3-Hydroxy-L-kynurenine + H2O <=> 3-Hydroxyanthranilate + L-Alanine (R02668, EC 3.7.1.3). Catalysed by kynureninase: kynU (HYN48_05875).
Quinolinate <=> Nicotinate D-ribonucleotide. Nicotinate D-ribonucleotide + Diphosphate + CO2 <=> Quinolinate + 5-Phospho-alpha-D-ribose 1-diphosphate (R03348, EC 2.4.2.19). Catalysed by nicotinate-nucleotide pyrophosphorylase (carboxylating): nadC (HYN48_14410).
Deamino-NAD+ <=> NAD+. ATP + Deamino-NAD+ + Ammonia <=> AMP + Diphosphate + NAD+ (R00189, EC 6.3.1.5). Catalysed by NAD+ synthase: nadE (HYN48_01410).
(Z)-But-2-ene-1,2,3-tricarboxylate <=> (2S,3R)-3-Hydroxybutane-1,2,3-tricarboxylate. (2S,3R)-3-Hydroxybutane-1,2,3-tricarboxylate <=> (Z)-But-2-ene-1,2,3-tricarboxylate + H2O (R04425, EC 4.2.1.99). Catalysed by aconitate hydratase A / 2-methylisocitrate dehydratase: HYN48_00090.
L-Leucine <=> 4-Methyl-2-oxopentanoate. L-Leucine + 2-Oxoglutarate <=> 4-Methyl-2-oxopentanoate + L-Glutamate (R01090, EC 2.6.1.42). Catalysed by branched-chain amino acid aminotransferase: HYN48_00805, HYN48_11810, HYN48_15075.
(S)-3-Hydroxy-3-methylglutaryl-CoA <=> Acetoacetate. (S)-3-Hydroxy-3-methylglutaryl-CoA <=> Acetyl-CoA + Acetoacetate (R01360, EC 4.1.3.4). Catalysed by hydroxymethylglutaryl-CoA lyase: HYN48_09280.
N-Acetyl-L-glutamate 5-semialdehyde <=> N-Acetylornithine. N-Acetylornithine + 2-Oxoglutarate <=> N-Acetyl-L-glutamate 5-semialdehyde + L-Glutamate (R02283, EC 2.6.1.11). Catalysed by acetylornithine/N-succinyldiaminopimelate aminotransferase: HYN48_14775.
7,8-Dihydroneopterin 3'-triphosphate <=> 6-Carboxy-5,6,7,8-tetrahydropterin. 7,8-Dihydroneopterin 3'-triphosphate + H2O <=> 6-Carboxy-5,6,7,8-tetrahydropterin + Acetaldehyde + Triphosphate (R09959, EC 4.1.2.50). Catalysed by 6-pyruvoyltetrahydropterin/6-carboxytetrahydropterin synthase: HYN48_06825.
2-Dehydro-3-deoxy-D-arabino-heptonate 7-phosphate <=> 3-Dehydroquinate. 2-Dehydro-3-deoxy-D-arabino-heptonate 7-phosphate <=> 3-Dehydroquinate + Orthophosphate (R03083, EC 4.2.3.4). Catalysed by 3-dehydroquinate synthase: aroB (HYN48_12660).
3-Dehydroquinate <=> 3-Dehydroshikimate. 3-Dehydroquinate <=> 3-Dehydroshikimate + H2O (R03084, EC 4.2.1.10). Catalysed by 3-dehydroquinate dehydratase II: HYN48_15025.
Acetate <=> Acetyl-CoA. ATP + Acetate + CoA <=> AMP + Diphosphate + Acetyl-CoA (R00235, EC 6.2.1.1). Catalysed by acetyl-CoA synthetase: acs (HYN48_11295).
5,10-Methylenetetrahydrofolate <=> 5-Methyltetrahydrofolate. 5-Methyltetrahydrofolate + NAD+ <=> 5,10-Methylenetetrahydrofolate + NADH + H+ (R07168, EC 1.5.1.54). Catalysed by methylenetetrahydrofolate reductase (NADH): metF (HYN48_05815).
2-Oxo-3-hydroxy-4-phosphobutanoate <=> O-Phospho-4-hydroxy-L-threonine. O-Phospho-4-hydroxy-L-threonine + 2-Oxoglutarate <=> 2-Oxo-3-hydroxy-4-phosphobutanoate + L-Glutamate (R05085, EC 2.6.1.52). Catalysed by phosphoserine aminotransferase: HYN48_10440.
Pyridoxine phosphate <=> Pyridoxal phosphate. Pyridoxine phosphate + Oxygen <=> Hydrogen peroxide + Pyridoxal phosphate (R00278, EC 1.4.3.5). Catalysed by pyridoxamine 5'-phosphate oxidase: pdxH (HYN48_12855).
D-Glyceraldehyde 3-phosphate <=> 3-Phospho-D-glycerate. D-Glyceraldehyde 3-phosphate + NADP+ + H2O <=> 3-Phospho-D-glycerate + NADPH + H+ (R01058, EC 1.2.1.9). Catalysed by glyceraldehyde-3-phosphate dehydrogenase (NADP+): HYN48_11220.
IMP <=> Inosine. IMP + H2O <=> Inosine + Orthophosphate (R01126, EC 3.1.3.5). Catalysed by 5'-nucleotidase: HYN48_14350; 5'/3'-nucleotidase: HYN48_05610.
AMP <=> Adenosine. AMP + H2O <=> Adenosine + Orthophosphate (R00183, EC 3.1.3.5). Catalysed by 5'-nucleotidase: HYN48_14350; 5'/3'-nucleotidase: HYN48_05610.
Inosine <=> Hypoxanthine. Inosine + Orthophosphate <=> Hypoxanthine + alpha-D-Ribose 1-phosphate (R01863, EC 2.4.2.1). Catalysed by purine-nucleoside phosphorylase: HYN48_07095.
Thiamin monophosphate <=> Thiamine. Thiamin monophosphate + H2O <=> Thiamine + Orthophosphate (R02135, EC 3.1.3.100). Catalysed by ribosome biogenesis GTPase / thiamine phosphate phosphatase: rsgA (HYN48_05835).
2-trans,6-trans-Farnesal <=> Farnesoic acid. 2-trans,6-trans-Farnesal + NAD+ + H2O <=> Farnesoic acid + NADH + H+ (R08146, EC 1.2.1.3). Catalysed by aldehyde dehydrogenase (NAD+): HYN48_11900.
5,6-Dihydrouracil <=> 3-Ureidopropionate. 5,6-Dihydrouracil + H2O <=> 3-Ureidopropionate (R02269, EC 3.5.2.2). Catalysed by dihydropyrimidinase: hydA (HYN48_04515).
(R)-5,6-Dihydrothymine <=> (R)-3-Ureidoisobutyrate. (R)-5,6-Dihydrothymine + H2O <=> (R)-3-Ureidoisobutyrate (R03055, EC 3.5.2.2). Catalysed by dihydropyrimidinase: hydA.
L-Glutamine <=> Carbamoyl phosphate. 2 ATP + L-Glutamine + HCO3- + H2O <=> 2 ADP + Orthophosphate + L-Glutamate + Carbamoyl phosphate (R00575, EC 6.3.5.5). Catalysed by carbamoyl-phosphate synthase large subunit: HYN48_14840.
Carbamoyl phosphate <=> N-Carbamoyl-L-aspartate. Carbamoyl phosphate + L-Aspartate <=> Orthophosphate + N-Carbamoyl-L-aspartate (R01397, EC 2.1.3.2). Catalysed by aspartate carbamoyltransferase catalytic subunit: HYN48_12870.
Orotidine 5'-phosphate <=> UMP. Orotidine 5'-phosphate <=> UMP + CO2 (R00965, EC 4.1.1.23). Catalysed by orotidine-5'-phosphate decarboxylase: pyrF (HYN48_08815).
L-Histidine <=> Urocanate. L-Histidine <=> Urocanate + Ammonia (R01168, EC 4.3.1.3). Catalysed by histidine ammonia-lyase: hutH (HYN48_08835).
D-Glucose 1-phosphate <=> ADP-glucose. ATP + D-Glucose 1-phosphate <=> Diphosphate + ADP-glucose (R00948, EC 2.7.7.27). Catalysed by glucose-1-phosphate adenylyltransferase: HYN48_09215.
ADP-glucose <=> Amylose. ADP-glucose + Amylose <=> ADP + Amylose (R02421, EC 2.4.1.21). Catalysed by starch synthase: HYN48_09220.
(Gal)1 (GlcNAc)2 (S)1 <=> (Gal)1 (GlcNAc)1 (S)1. G13074 + H2O <=> G01391 + N-Acetyl-D-glucosamine (R07809, EC 3.2.1.52). Catalysed by hexosaminidase: HYN48_05760.
(Gal)1 (GlcNAc)2 (S)2 <=> (Gal)1 (GlcNAc)1 (S)1. G13073 + H2O <=> G01391 + N-Acetyl-D-glucosamine 6-sulfate (R07810, EC 3.2.1.52). Catalysed by hexosaminidase: HYN48_05760.
L-Serine <=> O-Acetyl-L-serine. L-Serine + Acetyl-CoA <=> O-Acetyl-L-serine + CoA (R00586, EC 2.3.1.30). Catalysed by serine O-acetyltransferase: HYN48_06710.
dTDP <=> dTTP. ATP + dTDP <=> ADP + dTTP (R02093, EC 2.7.4.6). Catalysed by nucleoside-diphosphate kinase: HYN48_08015.
Ammonia <=> L-Glutamine. ATP + L-Glutamate + Ammonia <=> ADP + Orthophosphate + L-Glutamine (R00253, EC 6.3.1.2). Catalysed by glutamine synthetase: HYN48_09975.
(2R)-3-Sulfolactate <=> 3-Sulfopyruvate. (2R)-3-Sulfolactate + NAD+ <=> 3-Sulfopyruvate + NADH + H+ (R07136, EC 1.1.1.37). Catalysed by malate dehydrogenase: HYN48_14525.
3-Oxopropanoate <=> Acetyl-CoA. 3-Oxopropanoate + CoA + NAD+ <=> Acetyl-CoA + CO2 + NADH + H+ (R00705, EC 1.2.1.18, 1.2.1.27). Catalysed by malonate-semialdehyde dehydrogenase (acetylating) / methylmalonate-semialdehyde dehydrogenase: mmsA (HYN48_04500).
3-Oxopropanoate <=> Acetyl-CoA. 3-Oxopropanoate + CoA + NADP+ <=> Acetyl-CoA + CO2 + NADPH + H+ (R00706, EC 1.2.1.18). Catalysed by malonate-semialdehyde dehydrogenase (acetylating) / methylmalonate-semialdehyde dehydrogenase: mmsA.
L-Serine <=> Pyruvate. L-Serine <=> Pyruvate + Ammonia (R00220, EC 4.3.1.17). Catalysed by L-serine dehydratase: HYN48_11875.
3-Aminopropanal <=> beta-Alanine. 3-Aminopropanal + NAD+ + H2O <=> beta-Alanine + NADH + H+ (R00904, EC 1.2.1.3). Catalysed by aldehyde dehydrogenase (NAD+): HYN48_11900.
8-Amino-7-(carboxyamino)nonanoate <=> Dethiobiotin. 8-Amino-7-(carboxyamino)nonanoate + ATP <=> Dethiobiotin + ADP + Orthophosphate (R12934, EC 6.3.3.3). Catalysed by dethiobiotin synthetase: bioD.
CDP-3,6-dideoxy-D-glucose <=> CDP-3,6-dideoxy-D-mannose (R04266, EC 5.1.3.10). Catalysed by CDP-paratose 2-epimerase: HYN48_06610.
UDP-2-acetamido-2-deoxy-alpha-D-ribo-hex-3-uluronate <=> UDP-2-acetamido-3-amino-2,3-dideoxy-alpha-D-glucuronate. UDP-2-acetamido-2-deoxy-alpha-D-ribo-hex-3-uluronate + L-Glutamate <=> UDP-2-acetamido-3-amino-2,3-dideoxy-alpha-D-glucuronate + 2-Oxoglutarate (R10141, EC 2.6.1.98). Catalysed by UDP-2-acetamido-2-deoxy-ribo-hexuluronate aminotransferase: HYN48_01640.
UDP <=> UTP. ATP + UDP <=> ADP + UTP (R00156, EC 2.7.4.6). Catalysed by nucleoside-diphosphate kinase: HYN48_08015.
CTP <=> CDP. ATP + CDP <=> ADP + CTP (R00570, EC 2.7.4.6). Catalysed by nucleoside-diphosphate kinase: HYN48_08015.
N4-Acetylaminobutanal <=> 4-Acetamidobutanoate. N4-Acetylaminobutanal + NAD+ + H2O <=> 4-Acetamidobutanoate + NADH + H+ (R05050, EC 1.2.1.3). Catalysed by aldehyde dehydrogenase (NAD+): HYN48_11900.
3-Deoxy-D-manno-octulosonate <=> CMP-3-deoxy-D-manno-octulosonate. CTP + 3-Deoxy-D-manno-octulosonate <=> Diphosphate + CMP-3-deoxy-D-manno-octulosonate (R03351, EC 2.7.7.38). Catalysed by 3-deoxy-manno-octulosonate cytidylyltransferase (CMP-KDO synthetase): kdsB (HYN48_12720).
(S)-Malate <=> Pyruvate + CO2. (S)-Malate + NADP+ <=> Pyruvate + CO2 + NADPH + H+ (R00216, EC 1.1.1.40). Catalysed by malate dehydrogenase (oxaloacetate-decarboxylating)(NADP+): HYN48_05220.
2,5-Dioxopentanoate <=> 2-Oxoglutarate. 2,5-Dioxopentanoate + NADP+ + H2O <=> 2-Oxoglutarate + NADPH + H+ (R00264, EC 1.2.1.3). Catalysed by aldehyde dehydrogenase (NAD+): HYN48_11900.
L-Ornithine <=> L-Glutamate 5-semialdehyde. L-Ornithine + 2-Oxoglutarate <=> L-Glutamate 5-semialdehyde + L-Glutamate (R00667, EC 2.6.1.13). Catalysed by ornithine--oxo-acid transaminase: rocD (HYN48_10575).
delta-Carotene <=> alpha-Carotene (R06962, EC 5.5.1.19). Catalysed by lycopene beta-cyclase: HYN48_03355.
1,6-Anhydro-N-acetyl-beta-muramate <=> N-Acetylmuramic acid 6-phosphate. ATP + 1,6-Anhydro-N-acetyl-beta-muramate + H2O <=> ADP + N-Acetylmuramic acid 6-phosphate (R12755, EC 2.7.1.170). Catalysed by anhydro-N-acetylmuramic acid kinase: HYN48_06065.
Phenylpyruvate <=> L-Phenylalanine. L-Phenylalanine + 2-Oxoglutarate <=> Phenylpyruvate + L-Glutamate (R00694, EC 2.6.1.1). Catalysed by aspartate aminotransferase: HYN48_01605, HYN48_14480.
Succinate semialdehyde <=> Succinate. Succinate semialdehyde + NAD+ + H2O <=> Succinate + NADH + H+ (R00713, EC 1.2.1.16). Catalysed by succinate-semialdehyde dehydrogenase / glutarate-semialdehyde dehydrogenase: HYN48_12220.
Succinate semialdehyde <=> Succinate. Succinate semialdehyde + NADP+ + H2O <=> Succinate + NADPH + H+ (R00714, EC 1.2.1.16, 1.2.1.79). Catalysed by succinate-semialdehyde dehydrogenase / glutarate-semialdehyde dehydrogenase: HYN48_12220.
Phosphatidylserine <=> Phosphatidylethanolamine. Phosphatidylserine <=> Phosphatidylethanolamine + CO2 (R02055, EC 4.1.1.65). Catalysed by phosphatidylserine decarboxylase: HYN48_09925.
L-Glutamate 5-semialdehyde <=> L-Glutamate. L-Glutamate 5-semialdehyde + NADP+ + H2O <=> L-Glutamate + NADPH + H+ (R13148, EC 1.2.1.88). Catalysed by 1-pyrroline-5-carboxylate dehydrogenase: pruA (HYN48_01580).
N,N'-Diacetyllegionaminate <=> CMP-N,N'-diacetyllegionaminate. CTP + N,N'-Diacetyllegionaminate <=> CMP-N,N'-diacetyllegionaminate + Diphosphate (R10182, EC 2.7.7.82). Catalysed by CMP-N,N'-diacetyllegionaminic acid synthase: HYN48_06650.
UDP-N-acetyl-alpha-D-glucosamine <=> UDP-N-acetyl-D-mannosamine (R00420, EC 5.1.3.14). Catalysed by UDP-N-acetylglucosamine 2-epimerase (non-hydrolysing): HYN48_06625.
Ubiquinone + NADH + H+ => Ubiquinol + NAD+. Ubiquinone + NADH + H+ + 4 H+ <=> Ubiquinol + NAD+ + 4 H+ (R11945, EC 7.1.1.2). Catalysed by NADH-quinone oxidoreductase subunit H: HYN48_05390; NADH-quinone oxidoreductase subunit I: HYN48_05395; NADH-quinone oxidoreductase subunit N: HYN48_05420.
D-Ribose 5-phosphate <=> 5-Phospho-alpha-D-ribose 1-diphosphate. ATP + D-Ribose 5-phosphate <=> AMP + 5-Phospho-alpha-D-ribose 1-diphosphate (R01049, EC 2.7.6.1). Catalysed by ribose-phosphate pyrophosphokinase: HYN48_04950.
2-Oxoadipate <=> Glutaryl-CoA. 2-Oxoadipate + CoA + NAD+ <=> Glutaryl-CoA + CO2 + NADH + H+ (R01933, EC 1.2.1.-). Catalysed by dihydrolipoyl dehydrogenase: lpdA; 2-oxoglutarate dehydrogenase E2 component (dihydrolipoamide succinyltransferase): HYN48_00810, HYN48_02330, HYN48_07930.
Malonyl-[acyl-carrier protein] + Hexadecanoyl-[acp] <=> 3-Oxostearoyl-[acp]. Hexadecanoyl-[acp] + Malonyl-[acyl-carrier protein] <=> 3-Oxostearoyl-[acp] + Acyl-carrier protein + CO2 (R07762, EC 2.3.1.179). Catalysed by 3-oxoacyl-[acyl-carrier-protein] synthase II: fabF.
(2E)-Octadecenoyl-[acp] <=> Octadecanoyl-[acyl-carrier protein]. (2E)-Octadecenoyl-[acp] + NADH + H+ <=> Octadecanoyl-[acyl-carrier protein] + NAD+ (R07765, EC 1.3.1.9). Catalysed by enoyl-[acyl-carrier protein] reductase II: HYN48_09065.
Acetoacetyl-CoA <=> Acetoacetate. Succinyl-CoA + Acetoacetate <=> Succinate + Acetoacetyl-CoA (R00410, EC 2.8.3.5). Catalysed by 3-oxoacid CoA-transferase subunit B: HYN48_03320.
Acetoacetyl-CoA <=> (S)-3-Hydroxybutanoyl-CoA. (S)-3-Hydroxybutanoyl-CoA + NADP+ <=> Acetoacetyl-CoA + NADPH + H+ (R01976, EC 1.1.1.157). Catalysed by 3-hydroxybutyryl-CoA dehydrogenase: HYN48_00840.
L-Glutamate <=> L-Glutamine. L-Glutamine + H2O <=> L-Glutamate + Ammonia (R00256, EC 6.3.5.5). Catalysed by carbamoyl-phosphate synthase large subunit: HYN48_14840.
2-Oxoglutaramate <=> 2-Oxoglutarate. 2-Oxoglutaramate + H2O <=> 2-Oxoglutarate + Ammonia (R00269, EC 3.5.1.3). Catalysed by omega-amidase: HYN48_04145.
L-Glutamate <=> D-Glutamate (R00260, EC 5.1.1.3). Catalysed by glutamate racemase: murI (HYN48_01795).
L-Glutamate <=> (S)-1-Pyrroline-5-carboxylate. (S)-1-Pyrroline-5-carboxylate + NAD+ + 2 H2O <=> L-Glutamate + NADH + H+ (R00707, EC 1.2.1.88). Catalysed by 1-pyrroline-5-carboxylate dehydrogenase: pruA.
(4R)-4-Hydroxy-2-oxoglutarate <=> L-erythro-4-Hydroxyglutamate. L-erythro-4-Hydroxyglutamate + 2-Oxoglutarate <=> (4R)-4-Hydroxy-2-oxoglutarate + L-Glutamate (R05052, EC 2.6.1.1). Catalysed by aspartate aminotransferase: HYN48_01605, HYN48_14480.
L-erythro-4-Hydroxyglutamate <=> L-1-Pyrroline-3-hydroxy-5-carboxylate. L-1-Pyrroline-3-hydroxy-5-carboxylate + NAD+ + 2 H2O <=> L-erythro-4-Hydroxyglutamate + NADH + H+ (R04444, EC 1.2.1.88). Catalysed by 1-pyrroline-5-carboxylate dehydrogenase: pruA.
L-erythro-4-Hydroxyglutamate <=> L-1-Pyrroline-3-hydroxy-5-carboxylate. L-1-Pyrroline-3-hydroxy-5-carboxylate + NADP+ + 2 H2O <=> L-erythro-4-Hydroxyglutamate + NADPH + H+ (R04445, EC 1.2.1.88). Catalysed by 1-pyrroline-5-carboxylate dehydrogenase: pruA.
L-erythro-4-Hydroxyglutamate <=> L-4-Hydroxyglutamate semialdehyde. L-erythro-4-Hydroxyglutamate + NADH + H+ <=> L-4-Hydroxyglutamate semialdehyde + NAD+ + H2O (R05051, EC 1.2.1.88). Catalysed by 1-pyrroline-5-carboxylate dehydrogenase: pruA.
Glycine <=> L-2-Amino-3-oxobutanoic acid. Acetyl-CoA + Glycine <=> CoA + L-2-Amino-3-oxobutanoic acid (R00371, EC 2.3.1.29). Catalysed by glycine C-acetyltransferase: kbl (HYN48_03905), HYN48_11785.
Acetate <=> Acetyl adenylate. ATP + Acetate <=> Diphosphate + Acetyl adenylate (R00316, EC 6.2.1.1). Catalysed by acetyl-CoA synthetase: acs.
Acetyl adenylate <=> Acetyl-CoA. Acetyl adenylate + CoA <=> AMP + Acetyl-CoA (R00236, EC 6.2.1.1). Catalysed by acetyl-CoA synthetase: acs.
Acetaldehyde <=> Acetate. Acetaldehyde + NAD+ + H2O <=> Acetate + NADH + H+ (R00710, EC 1.2.1.3). Catalysed by aldehyde dehydrogenase (NAD+): HYN48_11900.
Pyruvate <=> Acetyl-CoA. Pyruvate + CoA + NAD+ <=> Acetyl-CoA + CO2 + NADH + H+ (R00209, EC 1.2.1.104). Catalysed by pyruvate dehydrogenase E1 component subunit alpha: pdhA (HYN48_06235); pyruvate dehydrogenase E1 component subunit beta: HYN48_05690; dihydrolipoyl dehydrogenase: lpdA; pyruvate dehydrogenase E2 component (dihydrolipoyllysine-residue acetyltransferase): HYN48_06240.
Pyruvate <=> L-Cysteine. L-Cysteine + H2O <=> Hydrogen sulfide + Pyruvate + Ammonia (R00782, EC 4.4.1.13). Catalysed by cysteine-S-conjugate beta-lyase: HYN48_03000.
L-Cystine <=> Thiocysteine. L-Cystine + H2O <=> Pyruvate + Ammonia + Thiocysteine (R02408, EC 4.4.1.13). Catalysed by cysteine-S-conjugate beta-lyase: HYN48_03000.
L-Cysteate <=> 3-Sulfopyruvate. L-Cysteate + 2-Oxoglutarate <=> 3-Sulfopyruvate + L-Glutamate (R02433, EC 2.6.1.1). Catalysed by aspartate aminotransferase: HYN48_01605, HYN48_14480.
D-Alanine <=> D-Alanyl-D-alanine. ATP + 2 D-Alanine <=> ADP + Orthophosphate + D-Alanyl-D-alanine (R01150, EC 6.3.2.4). Catalysed by D-alanine-D-alanine ligase: HYN48_09685.
3-Sulfinylpyruvate <=> 3-Sulfino-L-alanine. 3-Sulfino-L-alanine + 2-Oxoglutarate <=> 3-Sulfinylpyruvate + L-Glutamate (R02619, EC 2.6.1.1). Catalysed by aspartate aminotransferase: HYN48_01605, HYN48_14480.
Mercaptopyruvate <=> L-Cysteine. L-Cysteine + 2-Oxoglutarate <=> Mercaptopyruvate + Glutamate (R00896, EC 2.6.1.1). Catalysed by aspartate aminotransferase: HYN48_01605, HYN48_14480.
Phosphoenolpyruvate <=> Pyruvate. Nucleoside triphosphate + Pyruvate <=> NDP + Phosphoenolpyruvate (R02320, EC 2.7.1.40). Catalysed by pyruvate kinase: pyk.
2-Oxoglutarate <=> Succinyl-CoA. 2-Oxoglutarate + CoA + NAD+ <=> Succinyl-CoA + CO2 + NADH + H+ (R08549, EC 1.2.1.105). Catalysed by 2-oxoglutarate dehydrogenase E1 component: HYN48_02335; dihydrolipoyl dehydrogenase: lpdA; 2-oxoglutarate dehydrogenase E2 component (dihydrolipoamide succinyltransferase): HYN48_00810, HYN48_02330, HYN48_07930.
(S)-Methylmalonate semialdehyde <=> Propanoyl-CoA. (S)-Methylmalonate semialdehyde + CoA + NAD+ <=> Propanoyl-CoA + CO2 + NADH + H+ (R00935, EC 1.2.1.27). Catalysed by malonate-semialdehyde dehydrogenase (acetylating) / methylmalonate-semialdehyde dehydrogenase: mmsA.
(S)-Methylmalonate semialdehyde <=> Methylmalonate. (S)-Methylmalonate semialdehyde + NAD+ + H2O <=> Methylmalonate + NADH + H+ (R03869, EC 1.2.1.3). Catalysed by aldehyde dehydrogenase (NAD+): HYN48_11900.
Phenylpyruvate <=> 2-Hydroxyphenylacetate. Phenylpyruvate + Oxygen <=> 2-Hydroxyphenylacetate + CO2 (R01372, EC 1.13.11.27). Catalysed by 4-hydroxyphenylpyruvate dioxygenase: hppD.
Mandelonitrile <=> Prunasin. Prunasin + H2O <=> Mandelonitrile + D-Glucose (R02558, EC 3.2.1.21). Catalysed by beta-glucosidase: HYN48_12400, HYN48_12475; beta-glucosidase: HYN48_09890.
Prunasin <=> Amygdalin. Prunasin + D-Glucose <=> Amygdalin + H2O (R02985, EC 3.2.1.21). Catalysed by beta-glucosidase: HYN48_12400, HYN48_12475; beta-glucosidase: HYN48_09890.
Quercetin <=> Isoquercitrin. Isoquercitrin + H2O <=> Quercetin + beta-D-Glucose (R13065, EC 3.2.1.21). Catalysed by beta-glucosidase: HYN48_12400, HYN48_12475; beta-glucosidase: HYN48_09890.
Itaconate <=> Itaconyl-CoA. ATP + Itaconate + CoA <=> ADP + Orthophosphate + Itaconyl-CoA (R02404, EC 6.2.1.5). Catalysed by succinyl-CoA synthetase alpha subunit: HYN48_10915; succinyl-CoA synthetase beta subunit: HYN48_09100.
GTP <=> Guanosine 3'-diphosphate 5'-triphosphate. ATP + GTP <=> AMP + Guanosine 3'-diphosphate 5'-triphosphate (R00429, EC 2.7.6.5). Catalysed by GTP diphosphokinase / guanosine-3',5'-bis(diphosphate) 3'-diphosphatase: HYN48_14695; GTP pyrophosphokinase: HYN48_13905.
Guanosine 3'-diphosphate 5'-triphosphate <=> Guanosine 3',5'-bis(diphosphate). Guanosine 3'-diphosphate 5'-triphosphate + H2O <=> Guanosine 3',5'-bis(diphosphate) + Orthophosphate (R03409, EC 3.6.1.11, 3.6.1.40). Catalysed by exopolyphosphatase / guanosine-5'-triphosphate,3'-diphosphate pyrophosphatase: HYN48_12840.
Guanosine 3',5'-bis(diphosphate) <=> GDP. Guanosine 3',5'-bis(diphosphate) + H2O <=> GDP + Diphosphate (R00336, EC 3.1.7.2). Catalysed by GTP diphosphokinase / guanosine-3',5'-bis(diphosphate) 3'-diphosphatase: HYN48_14695.
GDP <=> GTP. GTP + Pyruvate <=> GDP + Phosphoenolpyruvate (R00430, EC 2.7.1.40). Catalysed by pyruvate kinase: pyk.
GTP <=> 3',5'-Cyclic GMP. GTP <=> 3',5'-Cyclic GMP + Diphosphate (R00434, EC 4.6.1.1). Catalysed by adenylate cyclase: HYN48_04770.
Guanine <=> GMP. GMP + Diphosphate <=> Guanine + 5-Phospho-alpha-D-ribose 1-diphosphate (R01229, EC 2.4.2.8). Catalysed by hypoxanthine phosphoribosyltransferase: hpt (HYN48_06495).
Xanthine <=> Xanthosine 5'-phosphate. Xanthosine 5'-phosphate + Diphosphate <=> Xanthine + 5-Phospho-alpha-D-ribose 1-diphosphate (R02142, EC 2.4.2.8). Catalysed by hypoxanthine phosphoribosyltransferase: hpt.
Xanthosine 5'-phosphate <=> Xanthosine. Xanthosine 5'-phosphate + H2O <=> Xanthosine + Orthophosphate (R02719, EC 3.1.3.5). Catalysed by 5'-nucleotidase: HYN48_14350; 5'/3'-nucleotidase: HYN48_05610.
Xanthosine <=> Xanthine. Xanthosine + Orthophosphate <=> Xanthine + alpha-D-Ribose 1-phosphate (R02297, EC 2.4.2.1). Catalysed by purine-nucleoside phosphorylase: HYN48_07095.
dGTP <=> dGMP. dGTP + H2O <=> dGMP + Diphosphate (R01855, EC 3.6.1.-). Catalysed by XTP/dITP diphosphohydrolase: HYN48_09325.
dGTP <=> Deoxyguanosine. dGTP + H2O <=> Deoxyguanosine + Triphosphate (R01856, EC 3.1.5.1). Catalysed by dGTPase: HYN48_02635.
Deoxyguanosine <=> dGMP. dGMP + H2O <=> Deoxyguanosine + Orthophosphate (R01968, EC 3.1.3.5). Catalysed by 5'-nucleotidase: HYN48_14350; 5'/3'-nucleotidase: HYN48_05610.
Deoxyguanosine <=> Guanine. Deoxyguanosine + Orthophosphate <=> Guanine + 2-Deoxy-D-ribose 1-phosphate (R01969, EC 2.4.2.1). Catalysed by purine-nucleoside phosphorylase: HYN48_07095.
Tetrahydrofolate <=> 5,10-Methenyltetrahydrofolate. 5'-Phosphoribosylglycinamide + 5,10-Methenyltetrahydrofolate + H2O <=> 5'-Phosphoribosyl-N-formylglycinamide + Tetrahydrofolate (R04326, EC 2.1.2.2). Catalysed by phosphoribosylglycinamide formyltransferase 1: HYN48_03140.
Adenosine <=> Adenine. Adenosine + Orthophosphate <=> Adenine + alpha-D-Ribose 1-phosphate (R01561, EC 2.4.2.1). Catalysed by purine-nucleoside phosphorylase: HYN48_07095.
ATP <=> 3',5'-Cyclic AMP. ATP <=> 3',5'-Cyclic AMP + Diphosphate (R00089, EC 4.6.1.1). Catalysed by adenylate cyclase: HYN48_04770.
dATP <=> dADP. dATP + Pyruvate <=> dADP + Phosphoenolpyruvate (R01138, EC 2.7.1.40). Catalysed by pyruvate kinase: pyk.
dADP <=> dAMP. ATP + dAMP <=> ADP + dADP (R01547, EC 2.7.4.3). Catalysed by adenylate kinase: HYN48_06500.
dAMP <=> Deoxyadenosine. dAMP + H2O <=> Deoxyadenosine + Orthophosphate (R02088, EC 3.1.3.5). Catalysed by 5'-nucleotidase: HYN48_14350; 5'/3'-nucleotidase: HYN48_05610.
Deoxyadenosine <=> Adenine. Deoxyadenosine + Orthophosphate <=> Adenine + 2-Deoxy-D-ribose 1-phosphate (R02557, EC 2.4.2.1). Catalysed by purine-nucleoside phosphorylase: HYN48_07095.
dAMP <=> Deoxyadenosine. ATP + Deoxyadenosine <=> ADP + dAMP (R02089, EC 2.7.1.76). Catalysed by deoxyadenosine/deoxycytidine kinase: HYN48_05765.
L-Methionine <=> L-Methionine S-oxide. L-Methionine + Thioredoxin disulfide + H2O <=> L-Methionine S-oxide + Thioredoxin (R02025, EC 1.8.4.14). Catalysed by L-methionine (R)-S-oxide reductase: HYN48_01240.
Hypoxanthine <=> Adenine. Adenine + H2O <=> Hypoxanthine + Ammonia (R01244, EC 3.5.4.2). Catalysed by adenine deaminase: ade (HYN48_04095).
Hypoxanthine <=> Deoxyinosine. Deoxyinosine + Orthophosphate <=> Hypoxanthine + 2-Deoxy-D-ribose 1-phosphate (R02748, EC 2.4.2.1). Catalysed by purine-nucleoside phosphorylase: HYN48_07095.
